Cardiolipin Biosynthesis CL(12:0/a-13:0/i-17:0/i-24:0) (PW193723)

Organism: Homo sapiens
Category: Metabolic

Reactions among these elements:
1. Dihydroxyacetone phosphate + NADH => Glycerol 3-phosphate + NAD; catalysed by Glycerol-3-phosphate dehydrogenase [NAD(+)], cytoplasmic (GPD1)
2. Lauroyl-CoA + Glycerol 3-phosphate => Coenzyme A + LysoPA(12:0/0:0); catalysed by Glycerol-3-phosphate acyltransferase (GPAM), glycerol-3-phosphate acyltransferase

Proteins:
Glycerol-3-phosphate dehydrogenase [NAD(+)], cytoplasmic (GPD1, P21695); 1-Acyl-sn-glycerol-3-phosphate acyltransferase epsilon (AGPAT5, Q9NUQ2); Phosphatidate cytidylyltransferase 2 (CDS2, O95674); CDP-diacylglycerol--glycerol-3-phosphate 3-phosphatidyltransferase, mitochondrial (PGS1, Q32NB8); Phosphatidylglycerophosphatase and protein-tyrosine phosphatase 1 (PTPMT1, Q8WUK0); Cardiolipin synthase (CRLS1, Q9UJA2); Glycerol-3-phosphate acyltransferase

Genes in the diagram:
GPAM

Metabolites:
Anteisotridecanoyl-CoA; CDP-DG(i-17:0/i-24:0); Coenzyme A; Cytidine monophosphate; Cytidine triphosphate; Dihydroxyacetone phosphate; Glycerol 3-phosphate; Hydrogen Ion; Lauroyl-CoA; LysoPA(12:0/0:0); NAD; NADH; PG(16:0/16:0); Phosphate; Pyrophosphate; Water

Summary:
Cardiolipin (CL) is an important component of the inner mitochondrial membrane where it constitutes about 20% of the total lipid composition. It is essential for the optimal function of numerous enzymes that are involved in mitochondrial energy metabolism (Wikipedia). Cardiolipin biosynthesis occurs mainly in the mitochondria, but there also exists an alternative synthesis route for CDP-diacylglycerol that takes place in the endoplasmic reticulum. This second route may supplement this pathway. All membrane-localized enzymes are coloured dark green in the image. First, dihydroxyacetone phosphate (or glycerone phosphate) from glycolysis is used by the cytosolic enzyme glycerol-3-phosphate dehydrogenase [NAD(+)] to synthesize sn-glycerol 3-phosphate. Second, the mitochondrial outer membrane enzyme glycerol-3-phosphate acyltransferase esterifies an acyl-group to the sn-1 position of sn-glycerol 3-phosphate to form 1-acyl-sn-glycerol 3-phosphate (lysophosphatidic acid or LPA). Third, the enzyme 1-acyl-sn-glycerol-3-phosphate acyltransferase converts LPA into phosphatidic acid (PA or 1,2-diacyl-sn-glycerol 3-phosphate) by esterifying an acyl-group to the sn-2 position of the glycerol backbone. PA is then transferred to the inner mitochondrial membrane to continue cardiolipin synthesis. Fourth, magnesium-dependent phosphatidate cytidylyltransferase catalyzes the conversion of PA into CDP-diacylglycerol. Fifth, CDP-diacylglycerol--glycerol-3-phosphate 3-phosphatidyltransferase synthesizes phosphatidylglycerophosphate (PGP). Sixth, phosphatidylglycerophosphatase and protein-tyrosine phosphatase dephosphorylates PGP to form phosphatidylglycerol (PG). Last, cardiolipin synthase catalyzes the synthesis of cardiolipin by transferring a phosphatidyl group from a second CDP-diacylglycerol to PG. It requires a divalent metal cation cofactor.

References:
PMID 16678169, PMID 21173190, PMID 22409430, PMID 16460752